SRR9274903.asm1 (Gibbons-Lab/2021_microbiome_course_data): Carbohydrate Metabolism
Organism: an organism or community that the file does not name
7 reactions and 4 genes.
The model file names no subsystems; reactions are grouped by the subsystem or pathway that their identifiers have in BiGG, VMH, KEGG or MetaCyc, so a group may be only a fragment of its pathway.

1. Acetate CoA ligase AMP-forming (ACOAM)
   Acetate + ATP -> Acetyl adenylate + Diphosphate  (cytosol)
   Genes: k141_802_67

2. Acetyl adenylate CoA ligase AMP-forming (AACLAM)
   Acetyl adenylate + Coenzyme A <-> Acetyl-CoA + AMP  (cytosol)
   Genes: k141_802_67

3. Alpha-D-Glucose 1-epimerase (GLCE)
   D-Glucose <-> Beta-D-Glucose  (cytosol)

4. ATP D-glucose 6-phosphotransferase (GLCBPP)
   ATP + Beta-D-Glucose -> ADP + Beta D glucose 6 phosphate + H+  (cytosol)
   Genes: k141_802_93

5. Aldose 1-epimerase (GalMr), EC 5.1.3.3
   Alpha D-glucose <-> D-Glucose  (cytosol)
   Genes: k141_331_181

6. Hexokinase (D-glucose:ATP) (HEX1_1)
   ATP + D-Glucose -> ADP + D-Glucose 6-phosphate + H+  (cytosol)
   Genes: k141_802_93

7. Ribokinase reversible (RBK2)
   ATP + D-Ribose -> ADP + Alpha-D-Ribose 5-phosphate + H+  (cytosol)
   Genes: k141_256_76